Valine, leucine, and isoleucine metabolism in Fusobacterium ulcerans ATCC 49185
Subsystem of AGORA 1.03 Fusobacterium ulcerans ATCC 49185, a genome-scale metabolic model of Fusobacterium ulcerans ATCC 49185. It holds 12 reactions and 11 genes.

- 2 2-methylbutanoyl-CoA(4-) + O2 => 2 2-methylcrotonoyl-CoA(4-) + 2 Water in the cytosol. (S)-2-methylbutanoyl-CoA:oxygen 2,3-oxidoreductase (EC 1.3.99.2), encoded by 469617.3.peg.1007 or 469617.3.peg.1990 or 469617.3.peg.784.
- 2 isobutyryl-CoA(4-) + O2 => 2 2-Methylprop-2-enoyl-CoA + 2 Water in the cytosol. acyl-CoA dehydrogenase (Isobutiryl-CoA) (EC 1.3.99.2), encoded by 469617.3.peg.1007 or 469617.3.peg.1990 or 469617.3.peg.784.
- (R)-2,3-Dihydroxy-3-methylbutanoate => 3-methyl-2-oxobutanoate + Water in the cytosol. dihydroxy-acid dehydratase (2,3-dihydroxy-3-methylbutanoate) (EC 4.2.1.9), encoded by 469617.3.peg.2656.
- 2-Oxoglutarate + L-valine <=> 3-methyl-2-oxobutanoate + L-glutamate(1-) in the cytosol. Valine Transaminase (EC 2.6.1.42, 2.6.1.6), encoded by 469617.3.peg.2366.
- 2-Oxoglutarate + L-isoleucine <=> 3-methyl-2-oxopentanoate + L-glutamate(1-) in the cytosol. Isoleucine Transaminase (EC 2.6.1.42), encoded by 469617.3.peg.2366.
- 2-Oxoglutarate + L-leucine <=> 4-methyl-2-oxopentanoate + L-glutamate(1-) in the cytosol. Leucine Transaminase (EC 2.6.1.42, 2.6.1.6, 2.6.1.67), encoded by 469617.3.peg.2366.
- (R)-2,3-Dihydroxy-3-methylpentanoate => 3-methyl-2-oxopentanoate + Water in the cytosol. Dihydroxy-acid dehydratase (2,3-dihydroxy-3-methylpentanoate) (EC 4.2.1.9), encoded by 469617.3.peg.2656.
- 3-hydroxy-2-methylpropanoate + Nicotinamide adenine dinucleotide => 2-methyl-3-oxopropanoate + proton + Nicotinamide adenine dinucleotide - reduced in the cytosol. 3 hydroxyisobutyrate dehydrogenase, encoded by 469617.3.peg.1934.
- 2-methylacetoacetyl-CoA(4-) + Coenzyme A => Acetyl-CoA + Propanoyl-CoA in the cytosol. 2-Methylacetyl-CoA thiolase (EC 2.3.1.16, 2.3.1.9), encoded by 469617.3.peg.1932 or 469617.3.peg.2494.
- Coenzyme A + Nicotinamide adenine dinucleotide + Propanal => proton + Nicotinamide adenine dinucleotide - reduced + Propanoyl-CoA in the cytosol. methylmalonate-semialdehyde dehydrogenase (propanol) (EC 1.2.1.87), encoded by 469617.3.peg.213.
- acetoacetate + Succinyl-CoA <=> Acetoacetyl-CoA + Succinate in the cytosol. 3-oxoacid CoA-transferase (Succinyl-CoA: acetoacetate), encoded by 469617.3.peg.677 and 469617.3.peg.678.
- 3-Carboxy-4-methyl-2-oxopentanoate + proton => 4-methyl-2-oxopentanoate + carbon dioxide in the cytosol. 2-Oxo-4-methyl-3-carboxypentanoate decarboxylation (EC 1.1.1.85), no gene assigned.

Genes: 469617.3.peg.1007, 469617.3.peg.1990, 469617.3.peg.784, 469617.3.peg.2656, 469617.3.peg.1934, 469617.3.peg.2366, 469617.3.peg.1932, 469617.3.peg.2494, 469617.3.peg.213, 469617.3.peg.677, 469617.3.peg.678